One subsystem of AGORA2 Streptococcus sanguinis SK115, a genome-scale metabolic model of Streptococcus sanguinis SK115, version 2.01: 3 reactions and 5 genes.

- H2O + O-Acylcarnitine <-> R total + L-Carnitine + H+ in the cytosol. O-Acylcarnitine acylhydrolase, encoded by HMPREF9382_RS06640.
- acyl carrier protein + Acetyl-CoA <-> Acetyl-ACP + CoA in the cytosol. Acetyl Coenzyme A Acp Transacylase (EC 2.3.1.38), encoded by HMPREF9382_RS00510 and HMPREF9382_RS00535. MetaNetX MNXR35617.
- O2 + Palmitoyl-CoA (n-C16:0CoA) + All-trans-Retinol -> Retinyl Palmitate + CoA + H2O in the cytosol. Palmitoyl-CoA:retinol O-acyltransferase, encoded by HMPREF9382_RS07995 or pta [WP_002900314.1].

Subsystem: Fatty acid oxidation